A KEGG organism pathway
Organism: Rhizobium sp. C104 (Prokaryotes > Bacteria > Alphaproteobacteria > Rhizobium)
Derived from the reference map by orthology, which does not show that the pathway is active here.
Only part of this genome's gene assignments is listed here.

## Reactions
  Glycerol => sn-Glycerol 3-phosphate. ATP + Glycerol <=> ADP + sn-Glycerol 3-phosphate (R00847, EC 2.7.1.30). Catalysed by glycerol kinase: glpK (MF410_02570), glpK (MF410_24240).

This pathway is Glycerolipid metabolism - Rhizobium sp. C104.
KEGG pathway rhic00561
Class: Metabolism > Lipid metabolism
